Alanine, aspartate and glutamate metabolism in Bartonella bacilliformis KC583
Subsystem of KBase model GCF_000015445.1, a genome-scale metabolic model of Bartonella bacilliformis KC583. It holds 10 reactions and 8 genes.
The model file names no subsystems; reactions are grouped by the subsystem or pathway that their identifiers have in BiGG, VMH, KEGG or MetaCyc, so a group may be only a fragment of its pathway.

reaction | equation | compartment | EC | gene rule | PMID
rxn00278_c0: L-Alanine:NAD+ oxidoreductase (deaminating) | NADH + NH3 + Pyruvate + H+ → H2O + NAD + L-Alanine | cytosol | 1.4.1.1 | - | -
rxn00802_c0: 2-(Nomega-L-arginino)succinate arginine-lyase (fumarate-forming) | L-Argininosuccinate ⇌ L-Arginine + Fumarate | cytosol | 4.3.2.1 | argH [BARBAKC583_RS00275] | -
rxn00555_c0: L-glutamine:D-fructose-6-phosphate isomerase (deaminating) | L-Glutamine + D-fructose-6-phosphate ⇌ L-Glutamate + D-Glucosamine phosphate | cytosol | 2.6.1.16 | glmS [BARBAKC583_RS03675] | -
rxn00182_c0: L-Glutamate:NAD+ oxidoreductase (deaminating) | H2O + NAD + L-Glutamate ⇌ NADH + NH3 + 2-Oxoglutarate + H+ | cytosol | 1.4.1.2, 1.4.1.3, 1.4.1.4 | BARBAKC583_RS00335 | -
rxn00260_c0: L-Aspartate:2-oxoglutarate aminotransferase | 2-Oxoglutarate + L-Aspartate ⇌ L-Glutamate + Oxaloacetate | cytosol | 2.6.1.1 | BARBAKC583_RS04725 | -
rxn00187_c0: L-Glutamate:ammonia ligase (ADP-forming) | ATP + NH3 + L-Glutamate → ADP + Phosphate + L-Glutamine + H+ | cytosol | 6.3.1.2 | glnA [BARBAKC583_RS03560] | -
rxn00189_c0: L-Glutamine amidohydrolase | H2O + L-Glutamine → NH3 + L-Glutamate | cytosol | 3.5.1.2, 3.5.1.38, 6.3.5.4 | BARBAKC583_RS02925 | -
rxn00416_c0: L-aspartate:L-glutamine amido-ligase (AMP-forming) | H2O + ATP + L-Aspartate + L-Glutamine → PPi + AMP + L-Glutamate + 2 H+ + L-Asparagine | cytosol | 6.3.5.4 | - | -
rxn00342_c0: L-Asparagine amidohydrolase | H2O + L-Asparagine → NH3 + L-Aspartate | cytosol | 3.5.1.1, 3.5.1.38 | BARBAKC583_RS06150 | -
rxn01434_c0: L-Citrulline:L-aspartate ligase (AMP-forming) | ATP + L-Aspartate + Citrulline ⇌ PPi + AMP + 2 H+ + L-Argininosuccinate | cytosol | 6.3.4.5 | BARBAKC583_RS06625 | -